AAA028P02Balanced (celawson87/reverseEcology): De Novo Purine Biosynthesis
Organism: an organism or community that the file does not name
7 reactions and 8 genes.

1. 10-Formyltetrahydrofolate:5'-phosphoribosyl-5-amino-4- (rxn03137), EC 2.1.2.3
   10-Formyltetrahydrofolate + AICAR <-> Tetrahydrofolate + FAICAR  (cytoplasm)
   Genes: AAA028P02_AnnotatedGenome.CDS.1451 and AAA028P02_AnnotatedGenome.CDS.1451

2. IMP 1,2-hydrolase (decyclizing) (rxn00832), EC 3.5.4.10
   H2O + IMP <-> FAICAR  (cytoplasm)
   Genes: AAA028P02_AnnotatedGenome.CDS.1451 and AAA028P02_AnnotatedGenome.CDS.1451

3. 5'-Phosphoribosylformylglycinamide:L-glutamine amido-ligase (rxn03084), EC 6.3.5.3
   H2O + ATP + L-Glutamine + N-Formyl-GAR -> H+ + Phosphate + ADP + 5'-Phosphoribosylformylglycinamidine + L-Glutamate  (cytoplasm)
   Genes: AAA028P02_AnnotatedGenome.CDS.1678 and AAA028P02_AnnotatedGenome.CDS.1676 and AAA028P02_AnnotatedGenome.CDS.1677

4. 5-Phospho-D-ribosylamine:glycine ligase (ADP-forming) (rxn02895), EC 6.3.4.13
   ATP + Glycine + 5-Phosphoribosylamine -> H+ + Phosphate + ADP + GAR  (cytoplasm)
   Genes: AAA028P02_AnnotatedGenome.CDS.1680

5. NCAIR synthetase and NCAIR mutase (rxn05229)
   ATP + AIR + H2CO3 -> H+ + Phosphate + ADP + 5'-Phosphoribosyl-4-carboxy-5-aminoimidazole  (cytoplasm)
   Genes: AAA028P02_AnnotatedGenome.CDS.1406 and AAA028P02_AnnotatedGenome.CDS.1407

6. 1-(5-Phosphoribosyl)-5-amino-4-carboxyimidazole:L-aspartate ligase (rxn03147), EC 6.3.2.6
   ATP + 5'-Phosphoribosyl-4-carboxy-5-aminoimidazole + L-Aspartate -> 2 H+ + Phosphate + ADP + SAICAR  (cytoplasm)
   Genes: AAA028P02_AnnotatedGenome.CDS.1679

7. 1-(5-Phospho-D-ribosyl)-5-amino-4-imidazolecarboxylate carboxy-lyase (rxn02938), EC 4.1.1.21
   H+ + 5'-Phosphoribosyl-4-carboxy-5-aminoimidazole -> CO2 + AIR  (cytoplasm)
   Genes: AAA028P02_AnnotatedGenome.CDS.1407 or AAA028P02_AnnotatedGenome.CDS.1406

Genes: AAA028P02_AnnotatedGenome.CDS.1406, AAA028P02_AnnotatedGenome.CDS.1407, AAA028P02_AnnotatedGenome.CDS.1451, AAA028P02_AnnotatedGenome.CDS.1679, AAA028P02_AnnotatedGenome.CDS.1678, AAA028P02_AnnotatedGenome.CDS.1676, AAA028P02_AnnotatedGenome.CDS.1677, AAA028P02_AnnotatedGenome.CDS.1680